One subsystem of E. coli iJR904 (bioasp/meneco-pp), a genome-scale metabolic model of an organism or community that the file does not name: 13 reactions.
The model file names no subsystems; reactions are grouped by the subsystem or pathway that their identifiers have in BiGG, VMH, KEGG or MetaCyc, so a group may be only a fragment of its pathway.

reaction | equation | compartment | EC | gene rule | PMID
Aconitate hydratase | Citrate ⇌ Isocitrate | cytosol | 4.2.1.3 | - | -
Isocitrate dehydrogenase (NADP) | Isocitrate + Nicotinamide adenine dinucleotide phosphate ⇌ CO2 + 2-Oxoglutarate + Nicotinamide adenine dinucleotide phosphate - reduced | cytosol | 1.1.1.42 | - | -
2-Oxogluterate dehydrogenase | 2-Oxoglutarate + Coenzyme A + Nicotinamide adenine dinucleotide → CO2 + Succinyl-CoA + Nicotinamide adenine dinucleotide - reduced | cytosol | 1.2.1.52, 1.2.4.2, 1.8.1.4 | - | -
Succinyl-CoA synthetase (ADP-forming) | ATP C10H12N5O13P3 + Coenzyme A + Succinate ⇌ ADP C10H12N5O10P2 + Succinyl-CoA + Phosphate | cytosol | 6.2.1.5 | - | -
Citrate lyase | Citrate → Acetate + Oxaloacetate | cytosol | 4.1.3.6 | - | -
Citrate synthase | Acetyl-CoA + H2O + Oxaloacetate → H+ + Citrate + Coenzyme A | cytosol | 2.3.3.1, 2.3.3.16, 2.3.3.3 | - | -
Malate dehydrogenase | mal-L + Nicotinamide adenine dinucleotide ⇌ H+ + Oxaloacetate + Nicotinamide adenine dinucleotide - reduced | cytosol | 1.1.1.299, 1.1.1.37 | - | -
Fumarate reductase | Fumarate + Menaquinol 8 → Succinate + Menaquinone 8 | cytosol | - | - | -
Malate dehydrogenase (menaquinone 8 as acceptor) | mal-L + Menaquinone 8 → Menaquinol 8 + Oxaloacetate | cytosol | - | - | -
SUCD1i | Flavin adenine dinucleotide oxidized + Succinate → Flavin adenine dinucleotide reduced + Fumarate | cytosol | - | - | -
Fumarate reductase | 2-Demethylmenaquinol 8 + Fumarate → Succinate + 2-Demethylmenaquinone 8 | cytosol | 1.3.99.1 | - | -
Fumarase | Fumarate + H2O ⇌ mal-L | cytosol | 4.2.1.2 | - | -
Malate dehydrogenase (ubiquinone 8 as acceptor) | mal-L + Ubiquinone-8 → Ubiquinol-8 + Oxaloacetate | cytosol | - | - | -

Subsystem: Citric Acid Cycle